Achromobacter xylosoxidans GCA_003177325.1 (cristalzucsd/Achromobacter_xylosoxidans): Cysteine Metabolism
Organism: Achromobacter xylosoxidans
13 reactions and 31 genes.
The model file names no subsystems; reactions are grouped by the subsystem or pathway that their identifiers have in BiGG, VMH, KEGG or MetaCyc, so a group may be only a fragment of its pathway.

- L-Serine + Acetyl-CoA <=> O-Acetyl-L-serine + Coenzyme A in the cytoplasm. Serine O-acetyltransferase (EC 2.3.1.30), encoded by G_PWV41300__46__1 [PWV41300.1].
- Hydrogen sulfide + O-Acetyl-L-serine => Acetate + H+ + L-Cysteine in the cytoplasm. Cysteine synthase (EC 2.5.1.47, 2.5.1.65), encoded by G_PWV43003__46__1 [PWV43003.1].
- L-Cysteine + H2O => Ammonium + Hydrogen sulfide + Pyruvate in the cytoplasm. Cysteine Desulfhydrase (EC 4.4.1.28, 4.4.1.8, 4.4.1.1), encoded by G_PWV42311__46__1 [PWV42311.1] or G_PWV43334__46__1 [PWV43334.1] or G_PWV43402__46__1 [PWV43402.1] or G_PWV41131__46__1 [PWV41131.1].
- 2-Oxoglutarate + L-Cysteine => L-Glutamate + Mercaptopyruvate in the cytoplasm. Cysteine transaminase (EC 2.6.1.3, 2.6.1.1), encoded by G_PWV38658__46__1 [PWV38658.1] or G_PWV41059__46__1 [PWV41059.1] or G_PWV40202__46__1 [PWV40202.1] or G_PWV39230__46__1 [PWV39230.1] or G_PWV43329__46__1 [PWV43329.1] or G_PWV43329__46__1 [PWV43329.1] or G_PWV42728__46__1 [PWV42728.1] or G_PWV38825__46__1 [PWV38825.1] or G_PWV42269__46__1 [PWV42269.1] or G_PWV38407__46__1 [PWV38407.1] or G_PWV38407__46__1 [PWV38407.1] or G_PWV41932__46__1 [PWV41932.1] or G_PWV41121__46__1 [PWV41121.1].
- Hydrogen cyanide + Mercaptopyruvate => Thiocyanate + H+ + Pyruvate in the cytoplasm. 3-mercaptopyruvate sulfurtransferase (EC 2.8.1.2), encoded by G_PWV42923__46__1 [PWV42923.1].
- Cys Gly + H2O => L-Cysteine + Glycine in the cytoplasm. Alanyl aminopeptidase (cys-gly) (EC 3.4.11.2, 3.4.13.18, 3.4.11.23, 3.4.11.1, 3.4.13.-), encoded by G_PWV41789__46__1 [PWV41789.1] or G_PWV38921__46__1 [PWV38921.1] or G_PWV40133__46__1 [PWV40133.1] or G_PWV40622__46__1 [PWV40622.1].
- D-Cysteine + H2O => Ammonium + Hydrogen sulfide + Pyruvate in the cytoplasm. D-cysteine desulfhydrase (EC 4.4.1.15), encoded by G_PWV42786__46__1 [PWV42786.1].
- ATP + H2O + Sulfate + GTP => Phosphate + GDP + Diphosphate + Adenosine 5'-phosphosulfate in the cytoplasm. Sulfate adenyltransferase (EC 2.7.7.4), encoded by G_PWV42871__46__1 [PWV42871.1] and G_PWV42872__46__1 [PWV42872.1].
- ATP + Adenosine 5'-phosphosulfate => H+ + ADP + 3'-Phosphoadenylyl sulfate in the cytoplasm. Adenylyl-sulfate kinase (EC 2.7.1.25), no gene assigned.
- 3'-Phosphoadenylyl sulfate + Reduced thioredoxin => 2 H+ + Sulfite + Oxidized thioredoxin + Adenosine 3',5'-bisphosphate in the cytoplasm. Phosphoadenylyl-sulfate reductase (thioredoxin) (EC 1.8.4.8), encoded by (G_PWV42870__46__1 [PWV42870.1] and G_PWV41509__46__1 [PWV41509.1]) or G_PWV39359__46__1 [PWV39359.1].
- Adenosine 3',5'-bisphosphate + H2O => Phosphate + AMP in the cytoplasm. 3',5'-bisphosphate nucleotidase (EC 3.1.3.7, 3.1.3.97), no gene assigned.
- 5 H+ + Sulfite + 3 Nicotinamide adenine dinucleotide phosphate - reduced => Hydrogen sulfide + 3 Nicotinamide adenine dinucleotide phosphate + 3 H2O in the cytoplasm. Sulfite reductase (NADPH2) (EC 1.8.1.2), encoded by G_PWV39049__46__1 [PWV39049.1].
- Glutaredoxin (reduced) + 3'-Phosphoadenylyl sulfate => 2 H+ + Sulfite + Adenosine 3',5'-bisphosphate + Glutaredoxin (oxidized) in the cytoplasm. Phosphoadenylyl-sulfate reductase (glutaredoxin) (EC 1.8.4.8), encoded by (G_PWV42870__46__1 [PWV42870.1] and G_PWV38515__46__1 [PWV38515.1]) or (G_PWV39060__46__1 [PWV39060.1] and G_PWV42870__46__1 [PWV42870.1]).